chitin degradation III (Serratia) in an organism or community that the file does not name
Subsystem of GCA_000297775.1 (dienerlab/2026_strain_course), a genome-scale metabolic model of an organism or community that the file does not name. It holds 8 reactions and 1 gene.

- H2O + Chitobiose → 2 N-Acetyl-D-glucosamine in the cytosol. chitobiose N-acetylglucosaminohydrolase (EC 3.2.1.52), encoded by JH815513_1_280. KEGG R00022, R06141; MetaNetX MNXR95628.
- H2O + GA2 → N-Acetyl-D-chondrosamine + LacCer in the cytosol. beta-D-Galactosyl-1,4-beta-D-glucosylceramide N-acetylhexosaminohydrolase (EC 3.2.1.52), encoded by JH815513_1_280. KEGG R03492, R06001; MetaNetX MNXR108207.
- H2O + Globoside → N-Acetyl-D-chondrosamine + Trihexosylceramide in the cytosol. Trihexosylceramide N-acetylhexosaminohydrolase (EC 3.2.1.52), encoded by JH815513_1_280. KEGG R04184, R05963; MetaNetX MNXR108717.
- H2O + GM2 → N-Acetyl-D-chondrosamine + GM3 in the cytosol. N-Acetyl-D-galactosaminyl-(N-acetylneuraminyl)-D-galactosyl-D- glucosylceramide N-acetylhexosaminohydrolase (EC 3.2.1.52), encoded by JH815513_1_280. KEGG R04586, R06004; MetaNetX MNXR108983.
- H2O + Chitobiose → 2 N-Acetyl-beta-D-glucosamine in the cytosol. chitobiose N-acetylglucosaminohydrolase (EC 3.2.1.52), encoded by JH815513_1_280.
- H2O + GA2 → LacCer + N-Acetyl-beta-D-galactosamine in the cytosol. beta-D-Galactosyl-1,4-beta-D-glucosylceramide N-acetylhexosaminohydrolase (EC 3.2.1.52), encoded by JH815513_1_280.
- H2O + Globoside → Trihexosylceramide + N-Acetyl-beta-D-galactosamine in the cytosol. Trihexosylceramide N-acetylhexosaminohydrolase (EC 3.2.1.52), encoded by JH815513_1_280.
- H2O + GM2 → GM3 + N-Acetyl-beta-D-galactosamine in the cytosol. N-Acetyl-D-galactosaminyl-(N-acetylneuraminyl)-D-galactosyl-D- glucosylceramide N-acetylhexosaminohydrolase (EC 3.2.1.52), encoded by JH815513_1_280.